One subsystem of ECOR11_model (tsuruubi/ECORMA), a genome-scale metabolic model of an organism or community that the file does not name: 20 reactions and 15 genes.
The model file names no subsystems; reactions are grouped by the subsystem or pathway that their identifiers have in BiGG, VMH, KEGG or MetaCyc, so a group may be only a fragment of its pathway.

1. N-acetyl-D-mannosamine transport via PTS
   N-Acetyl-D-mannosamine [extracellular space] + Phosphoenolpyruvate [cytosol] => N-Acetyl-D-mannosamine 6-phosphate [cytosol] + Pyruvate [cytosol]
   Genes: ECOR11_cds_0202
   MetaNetX MNXR95275

2. L arganine reversible transport via proton symport
   L-Arginine [extracellular space] + H+ [extracellular space] => L-Arginine [cytosol] + H+ [cytosol]
   Genes: ECOR11_cds_3984
   MetaNetX MNXR95953

3. ARGtiDF
   L-Arginine [extracellular space] <=> L-Arginine [cytosol]
   Genes: ECOR11_cds_3984
   Rhea 32143, 32144; MetaNetX MNXR95951

4. Benzoate transport (diffusion)
   Benzoate [extracellular space] <=> Benzoate [cytosol]
   Genes: none (spontaneous)
   Rhea 32811, 32812; MetaNetX MNXR96370

5. L cysteine reversible transport via proton symport
   L-Cysteine [extracellular space] + H+ [extracellular space] => L-Cysteine [cytosol] + H+ [cytosol]
   Genes: ECOR11_cds_1065
   MetaNetX MNXR97027

6. Deoxyribose transport via ABC system
   ATP [cytosol] + Deoxyribose [extracellular space] + H2O [cytosol] => ADP [cytosol] + Deoxyribose [cytosol] + H+ [cytosol] + Phosphate [cytosol]
   Genes: ECOR11_cds_0048 and ECOR11_cds_1590 and ECOR11_cds_4706
   MetaNetX MNXR97782

7. Iron  II  transport
   Fe2+ [extracellular space] => Fe2+ [cytosol]
   Genes: ECOR11_cds_0083 or ECOR11_cds_2424 or ECOR11_cds_4130
   Rhea 28486, 28487; MetaNetX MNXR99505

8. Fructose transport via PEP:Pyr PTS (f6p generating)
   D-Fructose [extracellular space] + Phosphoenolpyruvate [cytosol] => D-Fructose 6-phosphate [cytosol] + Pyruvate [cytosol]
   Genes: ECOR11_cds_0198 or ECOR11_cds_3970 or ECOR11_cds_3971
   MetaNetX MNXR99662

9. Glyceraldehyde facilitated diffusion
   D-Glyceraldehyde [extracellular space] <=> D-Glyceraldehyde [cytosol]
   Genes: ECOR11_cds_1554
   MetaNetX MNXR100311

10. Glycerol transport via channel
   Glycerol [cytosol] <=> Glycerol [extracellular space]
   Genes: ECOR11_cds_1554
   Rhea 29675, 29676; MetaNetX MNXR100343

11. Guanine transport
   Guanine [extracellular space] <=> Guanine [cytosol]
   Genes: ECOR11_cds_3999
   MetaNetX MNXR100465

12. H2O transport via diffusion
   H2O [extracellular space] <=> H2O [cytosol]
   Genes: none (spontaneous)
   Rhea 29667, 29668; MetaNetX MNXR98641

13. LYStiDF
   L-Lysine [extracellular space] <=> L-Lysine [cytosol]
   Genes: ECOR11_cds_3984
   MetaNetX MNXR101269

14. Ornithine transport via diffusion
   Ornithine [extracellular space] <=> Ornithine [cytosol]
   Genes: ECOR11_cds_3984
   MetaNetX MNXR102223

15. Spermidine transport in via proton antiport
   H+ [extracellular space] + Spermidine [cytosol] => H+ [cytosol] + Spermidine [extracellular space]
   Genes: ECOR11_cds_1882
   Rhea 28735, 28736; MetaNetX MNXR104497

16. Thymine reversible transport via facilated diffusion
   Thymine [extracellular space] <=> Thymine [cytosol]
   Genes: ECOR11_cds_3999
   MetaNetX MNXR104853

17. Uracil transport via facilated diffusion
   Uracil [extracellular space] <=> Uracil [cytosol]
   Genes: ECOR11_cds_3999
   Rhea 27318, 27319; MetaNetX MNXR105147

Boundary reactions, cytosol, both ways: (R)-Propane-1,2-diol; N-Formimidoyl-L-glutamate.

Boundary reactions, extracellular space, both ways: Protoheme.

Genes: ECOR11_cds_0202, ECOR11_cds_3984, ECOR11_cds_1065, ECOR11_cds_0048, ECOR11_cds_1590, ECOR11_cds_4706, ECOR11_cds_0083, ECOR11_cds_2424, ECOR11_cds_4130, ECOR11_cds_0198, ECOR11_cds_3970, ECOR11_cds_3971, ECOR11_cds_1554, ECOR11_cds_3999, ECOR11_cds_1882

Subsystem: Transport, extracellular